Pathway: Metabolic pathways - Xylella fastidiosa subsp. fastidiosa GB514 (part 5 of 5)
KEGG pathway xff01100
Organism: Xylella fastidiosa subsp. fastidiosa GB514 (Prokaryotes > Bacteria > other Gammaproteobacteria > Xylella)
Genes are placed on KEGG's reference pathway by orthology. The organism may not use every step.

## Further reactions
- Hydroxyproline <=> L-1-Pyrroline-3-hydroxy-5-carboxylate. Hydroxyproline + NADP+ <=> L-1-Pyrroline-3-hydroxy-5-carboxylate + NADPH + H+ (R03293, EC 1.5.1.2). Catalysed by pyrroline-5-carboxylate reductase: XFLM_04835.
- alpha-D-Ribose 1-phosphate <=> D-Ribose 5-phosphate (R01057, EC 5.4.2.2). Catalysed by phosphomannomutase / phosphoglucomutase: XFLM_05885, XFLM_06365.
- UMP <=> UTP. UTP + H2O <=> UMP + Diphosphate (R00662, EC 3.6.1.9, 3.6.1.-). Catalysed by nucleoside triphosphate diphosphatase: mazG; nucleoside triphosphate pyrophosphatase: XFLM_07470.
- UMP <=> Uridine. UMP + H2O <=> Uridine + Orthophosphate (R00963, EC 3.1.3.5). Catalysed by 5'/3'-nucleotidase: surE.
- UMP <=> Uracil. UMP + H2O <=> Uracil + D-Ribose 5-phosphate (R12955, EC 3.2.2.10). Catalysed by pyrimidine/purine-5'-nucleotide nucleosidase: XFLM_02345.
- Thiamin diphosphate <=> Thiamin monophosphate. Thiamin diphosphate + H2O <=> Thiamin monophosphate + Orthophosphate (R00615, EC 3.6.1.-). Catalysed by ribosome biogenesis GTPase / thiamine phosphate phosphatase: XFLM_02160.
- Thiamin diphosphate <=> Thiamin triphosphate. Thiamin diphosphate + ADP <=> Thiamin triphosphate + AMP (R11319, EC 2.7.4.3). Catalysed by adenylate kinase: adk.
- Inositol 1-phosphate <=> myo-Inositol. Inositol 1-phosphate + H2O <=> myo-Inositol + Orthophosphate (R01185, EC 3.1.3.25). Catalysed by myo-inositol-1(or 4)-monophosphatase: XFLM_01670.
- Menaquinone <=> Menaquinol. Menaquinone + H+ + NADH <=> Menaquinol + NAD+ (R02964, EC 1.6.5.2). Catalysed by NAD(P)H dehydrogenase (quinone): XFLM_07340, XFLM_07510; NAD(P)H dehydrogenase (quinone): XFLM_06280.
- 2-Polyprenyl-6-methoxyphenol <=> 2-Polyprenyl-6-methoxy-1,4-benzoquinone. 2-Polyprenyl-6-methoxyphenol + Oxygen <=> 2-Polyprenyl-6-methoxy-1,4-benzoquinone + H2O (R08773, EC 1.14.13.-). Catalysed by 2-octaprenyl-6-methoxyphenol hydroxylase: XFLM_03640.
- 2-Polyprenyl-6-methoxy-1,4-benzoquinone <=> 2-Polyprenyl-3-methyl-6-methoxy-1,4-benzoquinone. 2-Polyprenyl-6-methoxy-1,4-benzoquinone + S-Adenosyl-L-methionine <=> 2-Polyprenyl-3-methyl-6-methoxy-1,4-benzoquinone + S-Adenosyl-L-homocysteine (R08774). Catalysed by demethylmenaquinone methyltransferase / 2-methoxy-6-polyprenyl-1,4-benzoquinol methylase: ubiE.
- 2-Polyprenyl-3-methyl-6-methoxy-1,4-benzoquinone <=> 2-Polyprenyl-3-methyl-5-hydroxy-6-methoxy-1,4-benzoquinone. 2-Polyprenyl-3-methyl-6-methoxy-1,4-benzoquinone + Reduced acceptor + Oxygen <=> 2-Polyprenyl-3-methyl-5-hydroxy-6-methoxy-1,4-benzoquinone + Acceptor + H2O (R08775, EC 1.14.13.-). Catalysed by 3-demethoxyubiquinol 3-hydroxylase: XFLM_03645; 3-demethoxyubiquinol 3-hydroxylase: XFLM_09360.
- Links Ubiquinol and Ubiquinone. 2 Ubiquinol + Oxygen + 8 H+ <=> 2 Ubiquinone + 2 H2O + 8 H+ (R11335, EC 7.1.1.3). Catalysed by cytochrome o ubiquinol oxidase subunit II: XFLM_08665; cytochrome o ubiquinol oxidase subunit I: XFLM_08660.
- meso-2,6-Diaminoheptanedioate <=> UDP-N-acetylmuramoyl-L-alanyl-gamma-D-glutamyl-meso-2,6-diaminopimelate. ATP + UDP-N-acetylmuramoyl-L-alanyl-D-glutamate + meso-2,6-Diaminoheptanedioate <=> ADP + Orthophosphate + UDP-N-acetylmuramoyl-L-alanyl-gamma-D-glutamyl-meso-2,6-diaminopimelate (R02788, EC 6.3.2.13). Catalysed by UDP-N-acetylmuramoyl-L-alanyl-D-glutamate--2,6-diaminopimelate ligase: murE (XFLM_03815).
- UDP-N-acetylmuramoyl-L-alanyl-gamma-D-glutamyl-meso-2,6-diaminopimelate <=> UDP-N-acetylmuramoyl-L-alanyl-D-glutamyl-6-carboxy-L-lysyl-D-alanyl-D-alanine. ATP + UDP-N-acetylmuramoyl-L-alanyl-gamma-D-glutamyl-meso-2,6-diaminopimelate + D-Alanyl-D-alanine <=> ADP + Orthophosphate + UDP-N-acetylmuramoyl-L-alanyl-D-glutamyl-6-carboxy-L-lysyl-D-alanyl-D-alanine (R04617, EC 6.3.2.10). Catalysed by UDP-N-acetylmuramoyl-tripeptide--D-alanyl-D-alanine ligase: XFLM_03810.
- Undecaprenyl-diphospho-N-acetylmuramoyl-L-alanyl-D-glutamyl-meso-2,6-diaminopimeloyl-D-alanyl-D-alanine <=> Undecaprenyl-diphospho-N-acetylmuramoyl-(N-acetylglucosamine)-L-alanyl-D-glutamyl-meso-2,6-diaminopimeloyl-D-alanyl-D-alanine. Undecaprenyl-diphospho-N-acetylmuramoyl-L-alanyl-D-glutamyl-meso-2,6-diaminopimeloyl-D-alanyl-D-alanine + UDP-N-acetyl-alpha-D-glucosamine <=> Undecaprenyl-diphospho-N-acetylmuramoyl-(N-acetylglucosamine)-L-alanyl-D-glutamyl-meso-2,6-diaminopimeloyl-D-alanyl-D-alanine + UDP (R05032, EC 2.4.1.227). Catalysed by UDP-N-acetylglucosamine--N-acetylmuramyl-(pentapeptide) pyrophosphoryl-undecaprenol N-acetylglucosamine transferase: murG (XFLM_03790).
- UDP-glucose <=> D-Glucose 1-phosphate. UDP-glucose + H2O <=> UMP + D-Glucose 1-phosphate (R00287, EC 3.6.1.9). Catalysed by nucleoside triphosphate diphosphatase: mazG.
- Cellobiose <=> D-Glucose. Cellobiose + H2O <=> 2 D-Glucose (R00306, EC 3.2.1.21). Catalysed by beta-glucosidase: XFLM_02470.
- Cellulose <=> Cellodextrin. Cellulose + H2O <=> Cellulose + Cellodextrin (R11307, EC 3.2.1.4). Catalysed by endoglucanase: XFLM_03715, XFLM_04820.
- Cellodextrin <=> Cellobiose. Cellodextrin + (n-2) H2O <=> (n-2) D-Glucose + Cellobiose (R02887, EC 3.2.1.21). Catalysed by beta-glucosidase: XFLM_02470.
- Cellodextrin <=> Cellobiose (R11308, EC 3.2.1.4). Catalysed by endoglucanase: XFLM_03715, XFLM_04820.
- beta-D-Glucoside <=> D-Glucose. beta-D-Glucoside + H2O <=> D-Glucose + ROH (R03527, EC 3.2.1.21). Catalysed by beta-glucosidase: XFLM_02470.
- Nicotinate D-ribonucleotide <=> Nicotinate. Nicotinate D-ribonucleotide + Diphosphate + ADP + Orthophosphate <=> Nicotinate + 5-Phospho-alpha-D-ribose 1-diphosphate + ATP + H2O + H+ (R01724, EC 6.3.4.21). Catalysed by nicotinate phosphoribosyltransferase: XFLM_07345.
- Nicotinate <=> Nicotinamide. Nicotinamide + H2O <=> Nicotinate + Ammonia (R01268, EC 3.5.1.19). Catalysed by nicotinamidase/pyrazinamidase: XFLM_00645.
- Nicotinate D-ribonucleotide <=> Deamino-NAD+. Deamino-NAD+ + H2O <=> AMP + Nicotinate D-ribonucleotide (R03004, EC 3.6.1.9). Catalysed by nucleoside triphosphate diphosphatase: mazG.
- Nicotinate D-ribonucleotide <=> Nicotinate D-ribonucleoside. Nicotinate D-ribonucleotide + H2O <=> Nicotinate D-ribonucleoside + Orthophosphate (R03346, EC 3.1.3.5). Catalysed by 5'/3'-nucleotidase: surE.
- NAD+ <=> NADP+. ATP + NAD+ <=> ADP + NADP+ (R00104, EC 2.7.1.23). Catalysed by NAD+ kinase: ppnK (XFLM_09555).
- dGDP <=> dGTP. dGTP + Pyruvate <=> dGDP + Phosphoenolpyruvate (R01858, EC 2.7.1.40). Catalysed by pyruvate kinase: XFLM_03685.
- dGDP <=> dGMP. ATP + dGMP <=> ADP + dGDP (R02090, EC 2.7.4.8). Catalysed by guanylate kinase: gmk.
- dCDP <=> dCMP. ATP + dCMP <=> ADP + dCDP (R01665, EC 2.7.4.25). Catalysed by CMP/dCMP kinase: cmk.
- Ascorbate <=> Dehydroascorbate. Oxygen + 2 Ascorbate <=> 2 Dehydroascorbate + 2 H2O (R00068, EC 1.10.3.3). Catalysed by L-ascorbate oxidase: XFLM_04690.
- L-Alanine <=> D-Alanine (R00401, EC 5.1.1.1). Catalysed by alanine racemase: alr (XFLM_03555).
- Indole <=> L-Tryptophan. L-Serine + Indole <=> L-Tryptophan + H2O (R00674, EC 4.2.1.20). Catalysed by tryptophan synthase alpha chain: trpA; tryptophan synthase beta chain: XFLM_08605.
- Pyridoxal phosphate <=> Pyridoxamine phosphate. Pyridoxamine phosphate + H2O + Oxygen <=> Pyridoxal phosphate + Ammonia + Hydrogen peroxide (R00277, EC 1.4.3.5). Catalysed by pyridoxamine 5'-phosphate oxidase: XFLM_08410.
- D-Gluconic acid <=> D-Glucono-1,5-lactone. D-Glucono-1,5-lactone + H2O <=> D-Gluconic acid (R01519, EC 3.1.1.17). Catalysed by gluconolactonase: XFLM_08220.
- O-Phospho-L-serine <=> L-Cysteine. O-Phospho-L-serine + Hydrogen sulfide <=> L-Cysteine + Orthophosphate (R07274, EC 2.5.1.47). Catalysed by cysteine synthase: XFLM_05760.
- dTTP <=> dTMP. dTTP + H2O <=> dTMP + Diphosphate (R11323, EC 3.6.1.9, 3.6.1.-). Catalysed by nucleoside triphosphate diphosphatase: mazG; nucleoside triphosphate pyrophosphatase: XFLM_07470.
- dTMP <=> Thymine. dTMP + H2O <=> Thymine + 2-Deoxy-D-ribose 1-phosphate (R12956, EC 3.2.2.10). Catalysed by pyrimidine/purine-5'-nucleotide nucleosidase: XFLM_02345.
- Thymidine <=> dTMP. dTMP + H2O <=> Thymidine + Orthophosphate (R01569, EC 3.1.3.5). Catalysed by 5'/3'-nucleotidase: surE.
- 7,8-Diaminononanoate <=> 8-Amino-7-(carboxyamino)nonanoate. 7,8-Diaminononanoate + CO2 <=> 8-Amino-7-(carboxyamino)nonanoate (R12933, EC 6.3.3.3). Catalysed by dethiobiotin synthetase: bioD.
- Biotin <=> Biotinyl-5'-AMP. ATP + Biotin <=> Diphosphate + Biotinyl-5'-AMP (R01074, EC 6.3.4.15). Catalysed by BirA family transcriptional regulator, biotin operon repressor / biotin---[acetyl-CoA-carboxylase] ligase: XFLM_11125.
- Biotinyl-5'-AMP <=> Holo-[carboxylase]. Biotinyl-5'-AMP + Apo-[carboxylase] <=> AMP + Holo-[carboxylase] (R05145, EC 6.3.4.15). Catalysed by BirA family transcriptional regulator, biotin operon repressor / biotin---[acetyl-CoA-carboxylase] ligase: XFLM_11125.
- HCO3- <=> CO2. HCO3- + H+ <=> CO2 + H2O (R10092, EC 4.2.1.1). Catalysed by carbonic anhydrase: XFLM_03425.
- S-Adenosyl-L-homocysteine <=> S-Inosyl-L-homocysteine. S-Adenosyl-L-homocysteine + H2O <=> S-Inosyl-L-homocysteine + Ammonia (R00193, EC 3.5.4.28). Catalysed by 5-methylthioadenosine/S-adenosylhomocysteine deaminase: XFLM_01650.
- 7,8-Dihydrobiopterin <=> Biopterin. 7,8-Dihydrobiopterin + NADP+ <=> Biopterin + NADPH + H+ (R12644, EC 1.5.1.33). Catalysed by pteridine reductase: XFLM_08970.
- Tetrahydrobiopterin <=> Biopterin. Tetrahydrobiopterin + 2 NADP+ <=> Biopterin + 2 NADPH + 2 H+ (R01812, EC 1.5.1.33). Catalysed by pteridine reductase: XFLM_08970.
- 4a-Hydroxytetrahydrobiopterin <=> Dihydrobiopterin. 4a-Hydroxytetrahydrobiopterin <=> Dihydrobiopterin + H2O (R04734, EC 4.2.1.96). Catalysed by 4a-hydroxytetrahydrobiopterin dehydratase: phhB (XFLM_04400).
- Tetrahydrobiopterin <=> 7,8-Dihydrobiopterin. Tetrahydrobiopterin + NADP+ <=> 7,8-Dihydrobiopterin + NADPH + H+ (R11765, EC 1.5.1.3, 1.5.1.33). Catalysed by dihydrofolate reductase: XFLM_00935; pteridine reductase: XFLM_08970.
- Naringenin <=> Naringenin 7-O-beta-D-glucoside. Naringenin 7-O-beta-D-glucoside + H2O <=> Naringenin + beta-D-Glucose (R13081, EC 3.2.1.21). Catalysed by beta-glucosidase: XFLM_02470.
- (S)-4-Hydroxymandelonitrile <=> Dhurrin. Dhurrin + H2O <=> (S)-4-Hydroxymandelonitrile + beta-D-Glucose (R10035, EC 3.2.1.21). Catalysed by beta-glucosidase: XFLM_02470.
- Propanoate <=> Propanoyl-CoA. ATP + Propanoate + CoA <=> AMP + Diphosphate + Propanoyl-CoA (R00925, EC 6.2.1.1). Catalysed by acetyl-CoA synthetase: XFLM_00570.
- D-Tagatose 6-phosphate <=> D-Tagatose 1,6-bisphosphate. D-Tagatose 6-phosphate + ATP <=> D-Tagatose 1,6-bisphosphate + ADP (R03236, EC 2.7.1.11). Catalysed by ATP-dependent phosphofructokinase / diphosphate-dependent phosphofructokinase: XFLM_06420.
- myo-Inositol 4-phosphate <=> myo-Inositol. myo-Inositol 4-phosphate + H2O <=> myo-Inositol + Orthophosphate (R01186, EC 3.1.3.25). Catalysed by myo-inositol-1(or 4)-monophosphatase: XFLM_01670.
- N-Carbamoylputrescine <=> Putrescine. N-Carbamoylputrescine + H2O <=> Putrescine + CO2 + Ammonia (R01152, EC 3.5.1.53). Catalysed by N-carbamoylputrescine amidase: XFLM_01495.
- 3'-Phosphoadenylyl sulfate <=> Adenylyl sulfate. 3'-Phosphoadenylyl sulfate + H2O <=> Adenylyl sulfate + Orthophosphate (R00508, EC 3.1.3.7). Catalysed by 3'(2'), 5'-bisphosphate nucleotidase: XFLM_06055.
- sn-Glycerol 3-phosphate <=> Glycerone phosphate. sn-Glycerol 3-phosphate + NAD+ <=> Glycerone phosphate + NADH + H+ (R00842, EC 1.1.1.94). Catalysed by glycerol-3-phosphate dehydrogenase (NAD(P)+): gpsA (XFLM_11090).
- sn-Glycerol 3-phosphate <=> Glycerone phosphate. sn-Glycerol 3-phosphate + NADP+ <=> Glycerone phosphate + NADPH + H+ (R00844, EC 1.1.1.94). Catalysed by glycerol-3-phosphate dehydrogenase (NAD(P)+): gpsA.
- sn-Glycerol 3-phosphate <=> Glycerol. ATP + Glycerol <=> ADP + sn-Glycerol 3-phosphate (R00847, EC 2.7.1.30). Catalysed by glycerol kinase: glpK (XFLM_00615).
- sn-Glycerol 3-phosphate <=> Glycerone phosphate. sn-Glycerol 3-phosphate + FAD <=> Glycerone phosphate + FADH2 (R00848, EC 1.1.5.3). Catalysed by glycerol-3-phosphate dehydrogenase: glpD (XFLM_00605).
- 1,2-Diacyl-sn-glycerol <=> Phosphatidate. ATP + 1,2-Diacyl-sn-glycerol <=> ADP + Phosphatidate (R02240, EC 2.7.1.107). Catalysed by diacylglycerol kinase (ATP): XFLM_00950.
- N-Acetyl-D-glucosamine 6-phosphate <=> D-Glucosamine 6-phosphate. N-Acetyl-D-glucosamine 6-phosphate + H2O <=> D-Glucosamine 6-phosphate + Acetate (R02059, EC 3.5.1.25). Catalysed by N-acetylglucosamine-6-phosphate deacetylase: XFLM_09010.
- 3-(Methylthio)propanoate <=> 1,2-Dihydroxy-5-(methylthio)pent-1-en-3-one. 1,2-Dihydroxy-5-(methylthio)pent-1-en-3-one + Oxygen <=> 3-(Methylthio)propanoate + Formate + CO (R07363, EC 1.13.11.53). Catalysed by 1,2-dihydroxy-3-keto-5-methylthiopentene dioxygenase: XFLM_00355.
- Globotriaosylceramide <=> Globoside. H2O + Globoside <=> N-Acetyl-D-galactosamine + Globotriaosylceramide (R05963, EC 3.2.1.52). Catalysed by hexosaminidase: XFLM_03575.
- GM3 <=> GM2. GM2 + H2O <=> GM3 + N-Acetyl-D-galactosamine (R06004, EC 3.2.1.52). Catalysed by hexosaminidase: XFLM_03575.
- Pectate <=> D-Galacturonate. Pectate + H2O <=> D-Galacturonate + Pectate (R01982, EC 3.2.1.15). Catalysed by polygalacturonase: XFLM_01630.
- CDP-diacylglycerol <=> Phosphatidylglycerophosphate. CDP-diacylglycerol + sn-Glycerol 3-phosphate <=> CMP + Phosphatidylglycerophosphate (R01801, EC 2.7.8.5). Catalysed by CDP-diacylglycerol---glycerol-3-phosphate 3-phosphatidyltransferase: XFLM_00735.
- Cardiolipin <=> Phosphatidylglycerol. 2 Phosphatidylglycerol <=> Cardiolipin + Glycerol (R07390, EC 2.7.8.-). Catalysed by cardiolipin synthase A/B: XFLM_07855.
- D-Glucose 6-phosphate <=> D-Glucose. ATP + D-Glucose <=> ADP + D-Glucose 6-phosphate (R00299, EC 2.7.1.2). Catalysed by glucokinase: glk, XFLM_08985.
- D-Glucose 6-phosphate <=> D-Fructose 6-phosphate (R00771, EC 5.3.1.9). Catalysed by glucose-6-phosphate isomerase: pgi.
- Lactosylceramide sulfate <=> Gangliotriaosylceramide-II3 sulfate. Gangliotriaosylceramide-II3 sulfate + H2O <=> Lactosylceramide sulfate + N-Acetyl-D-galactosamine (R12963, EC 3.2.1.52). Catalysed by hexosaminidase: XFLM_03575.
- Cys-Gly <=> Glycine + L-Cysteine. Cys-Gly + H2O <=> L-Cysteine + Glycine (R00899, EC 3.4.11.1). Catalysed by leucyl aminopeptidase: XFLM_05800, XFLM_06450.
- Glutathione <=> R-S-Glutathione. RX + Glutathione <=> Halide + R-S-Glutathione (R03522, EC 2.5.1.18). Catalysed by glutathione S-transferase: XFLM_07865.
- R-S-Cysteinylglycine <=> S-Substituted L-cysteine. R-S-Cysteinylglycine + H2O <=> S-Substituted L-cysteine + Glycine (R04951, EC 3.4.11.1). Catalysed by leucyl aminopeptidase: XFLM_05800, XFLM_06450.
- Glutathione disulfide <=> Glutathione. Hydrogen peroxide + 2 Glutathione <=> Glutathione disulfide + 2 H2O (R00274, EC 1.11.1.9). Catalysed by glutathione peroxidase: XFLM_10230, XFLM_11660.
- Nitroalkane <=> Nitrite. Ethylnitronate + Oxygen + Reduced FMN <=> Acetaldehyde + Nitrite + FMN + H2O (R00025, EC 1.13.12.16). Catalysed by nitronate monooxygenase: XFLM_05725.
- Peptide <=> L-Proline. Peptide + H2O <=> L-Proline + Peptide (R00135, EC 3.4.11.5). Catalysed by proline iminopeptidase: XFLM_09230.
- 4-Hydroxy-2-oxoglutarate <=> Glyoxylate. 4-Hydroxy-2-oxoglutarate <=> Pyruvate + Glyoxylate (R00470, EC 4.1.3.42). Catalysed by 2-dehydro-3-deoxyphosphogluconate aldolase / (4S)-4-hydroxy-2-oxoglutarate aldolase: XFLM_07085.
- L-Asparagine <=> L-Aspartate. L-Asparagine + H2O <=> L-Aspartate + Ammonia (R00485, EC 3.5.1.1). Catalysed by L-asparaginase: XFLM_07335.
- L-Asparagine <=> L-Aspartate. ATP + L-Aspartate + L-Glutamine + H2O <=> AMP + Diphosphate + L-Asparagine + L-Glutamate (R00578, EC 6.3.5.4). Catalysed by asparagine synthase (glutamine-hydrolysing): asnB (XFLM_05715).
- ITP <=> IMP. ITP + H2O <=> IMP + Diphosphate (R00720, EC 3.6.1.66). Catalysed by XTP/dITP diphosphohydrolase: XFLM_09210; nucleoside triphosphate diphosphatase: mazG.
- ITP <=> IDP. ATP + IDP <=> ADP + ITP (R00722, EC 2.7.4.6). Catalysed by nucleoside-diphosphate kinase: ndk.
- Ethanol <=> Acetaldehyde. Ethanol + NADP+ <=> Acetaldehyde + NADPH + H+ (R00746, EC 1.1.1.2). Catalysed by alcohol dehydrogenase (NADP+): XFLM_01185, XFLM_07520.
- D-Ribose <=> D-Ribose 5-phosphate. ATP + D-Ribose <=> ADP + D-Ribose 5-phosphate (R01051, EC 2.7.1.15). Catalysed by ribokinase: XFLM_02780.
- ADP-ribose <=> D-Ribose 5-phosphate. ADP-ribose + H2O <=> AMP + D-Ribose 5-phosphate (R01054, EC 3.6.1.13, 3.6.1.-). Catalysed by ADP-ribose diphosphatase: XFLM_09650; ADP compounds hydrolase: nudE (XFLM_06060).
- 2-Oxosuccinamate <=> Oxaloacetate. 2-Oxosuccinamate + H2O <=> Oxaloacetate + Ammonia (R00348, EC 3.5.1.3). Catalysed by omega-amidase: XFLM_01565.
- Deoxycytidine <=> dCMP. dCMP + H2O <=> Deoxycytidine + Orthophosphate (R01664, EC 3.1.3.5). Catalysed by 5'/3'-nucleotidase: surE.
- Pyridoxal <=> Pyridoxamine. Pyridoxamine + H2O + Oxygen <=> Pyridoxal + Ammonia + Hydrogen peroxide (R01710, EC 1.4.3.5). Catalysed by pyridoxamine 5'-phosphate oxidase: XFLM_08410.
- Pyridoxal <=> Pyridoxine. Pyridoxine + Oxygen <=> Pyridoxal + Hydrogen peroxide (R01711, EC 1.4.3.5). Catalysed by pyridoxamine 5'-phosphate oxidase: XFLM_08410.
- (R)-S-Lactoylglutathione <=> (R)-Lactate. (R)-S-Lactoylglutathione + H2O <=> Glutathione + (R)-Lactate (R01736, EC 3.1.2.6). Catalysed by hydroxyacylglutathione hydrolase: XFLM_00120.
- O-Acetyl-L-homoserine <=> L-Homoserine. Acetyl-CoA + L-Homoserine <=> CoA + O-Acetyl-L-homoserine (R01776, EC 2.3.1.31). Catalysed by homoserine O-acetyltransferase/O-succinyltransferase: metX, XFLM_03505.
- Nicotinamide-beta-riboside <=> Nicotinamide D-ribonucleotide. Nicotinamide D-ribonucleotide + H2O <=> Nicotinamide-beta-riboside + Orthophosphate (R02323, EC 3.1.3.5). Catalysed by 5'/3'-nucleotidase: surE.
- Nicotinamide D-ribonucleotide <=> NAD+. NAD+ + H2O <=> AMP + Nicotinamide D-ribonucleotide (R00103, EC 3.6.1.9). Catalysed by nucleoside triphosphate diphosphatase: mazG.
- Nicotinamide D-ribonucleotide <=> NAD+. ATP + Nicotinamide D-ribonucleotide <=> Diphosphate + NAD+ (R00137, EC 2.7.7.18). Catalysed by nicotinate-nucleotide adenylyltransferase: nadD.
- Nicotinamide D-ribonucleotide <=> Nicotinate D-ribonucleotide. Nicotinamide D-ribonucleotide + H2O <=> Nicotinate D-ribonucleotide + Ammonia (R02322, EC 3.5.1.42). Catalysed by nicotinamide-nucleotide amidase: XFLM_05575.
- Deoxyuridine <=> dUMP. dUMP + H2O <=> Deoxyuridine + Orthophosphate (R02102, EC 3.1.3.5). Catalysed by 5'/3'-nucleotidase: surE.
- (R)-S-Lactoylglutathione <=> Methylglyoxal. (R)-S-Lactoylglutathione <=> Glutathione + Methylglyoxal (R02530, EC 4.4.1.5). Catalysed by lactoylglutathione lyase: XFLM_08695.
- beta-D-Fructose 6-phosphate <=> alpha-D-Glucose 6-phosphate. alpha-D-Glucose 6-phosphate <=> beta-D-Fructose 6-phosphate (R02740, EC 5.3.1.9). Catalysed by glucose-6-phosphate isomerase: pgi.
- 2-Deoxy-D-ribose 5-phosphate <=> Deoxyribose. 2-Deoxy-D-ribose 5-phosphate + ADP <=> Deoxyribose + ATP (R02750, EC 2.7.1.15). Catalysed by ribokinase: XFLM_02780.
- 3-Oxoacyl-[acyl-carrier protein] <=> (3R)-3-Hydroxyacyl-[acyl-carrier protein]. (3R)-3-Hydroxyacyl-[acyl-carrier protein] + NADP+ <=> 3-Oxoacyl-[acyl-carrier protein] + NADPH + H+ (R02767, EC 1.1.1.100). Catalysed by 3-oxoacyl-[acyl-carrier protein] reductase: fabG.
- (3R)-3-Hydroxyacyl-[acyl-carrier protein] <=> trans-2,3-Dehydroacyl-[acyl-carrier protein]. (3R)-3-Hydroxyacyl-[acyl-carrier protein] <=> trans-2,3-Dehydroacyl-[acyl-carrier protein] + H2O (R10208, EC 4.2.1.59). Catalysed by 3-hydroxyacyl-[acyl-carrier protein] dehydratase / trans-2-decenoyl-[acyl-carrier protein] isomerase: XFLM_02080; 3-hydroxyacyl-[acyl-carrier-protein] dehydratase: XFLM_03900, fabZ.
- UDP-N-acetylmuramoyl-L-alanyl-gamma-D-glutamyl-L-lysine <=> UDPMurNAc(oyl-L-Ala-D-gamma-Glu-L-Lys-D-Ala-D-Ala). ATP + UDP-N-acetylmuramoyl-L-alanyl-gamma-D-glutamyl-L-lysine + D-Alanyl-D-alanine <=> ADP + Orthophosphate + UDPMurNAc(oyl-L-Ala-D-gamma-Glu-L-Lys-D-Ala-D-Ala) (R04573, EC 6.3.2.10). Catalysed by UDP-N-acetylmuramoyl-tripeptide--D-alanyl-D-alanine ligase: XFLM_03810.
- MurAc(oyl-L-Ala-D-gamma-Glu-L-Lys-D-Ala-D-Ala)-diphospho-undecaprenol <=> Undecaprenyl-diphospho-N-acetylmuramoyl-(N-acetylglucosamine)-L-alanyl-gamma-D-glutamyl-L-lysyl-D-alanyl-D-alanine. MurAc(oyl-L-Ala-D-gamma-Glu-L-Lys-D-Ala-D-Ala)-diphospho-undecaprenol + UDP-N-acetyl-alpha-D-glucosamine <=> Undecaprenyl-diphospho-N-acetylmuramoyl-(N-acetylglucosamine)-L-alanyl-gamma-D-glutamyl-L-lysyl-D-alanyl-D-alanine + UDP (R05662, EC 2.4.1.227). Catalysed by UDP-N-acetylglucosamine--N-acetylmuramyl-(pentapeptide) pyrophosphoryl-undecaprenol N-acetylglucosamine transferase: murG.
- XTP <=> Xanthosine 5'-phosphate. XTP + H2O <=> Xanthosine 5'-phosphate + Diphosphate (R02720, EC 3.6.1.66). Catalysed by XTP/dITP diphosphohydrolase: XFLM_09210.
- Pantetheine <=> Pantetheine 4'-phosphate. ATP + Pantetheine <=> ADP + Pantetheine 4'-phosphate (R02971, EC 2.7.1.33). Catalysed by type III pantothenate kinase: XFLM_11130.
- UDP-N-acetylmuramoyl-L-alanine <=> UDP-N-acetylmuramate. ATP + UDP-N-acetylmuramate + L-Alanine <=> ADP + Orthophosphate + UDP-N-acetylmuramoyl-L-alanine (R03193, EC 6.3.2.8). Catalysed by UDP-N-acetylmuramate--alanine ligase: murC (XFLM_03785).
- 3'-AMP <=> Adenosine. 3'-AMP + H2O <=> Adenosine + Orthophosphate (R01562, EC 3.1.3.6). Catalysed by 5'/3'-nucleotidase: surE.
- 3'-UMP <=> Uridine. 3'-UMP + H2O <=> Uridine + Orthophosphate (R01877, EC 3.1.3.6). Catalysed by 5'/3'-nucleotidase: surE.
- Carbamate <=> Carbamoyl phosphate. ATP + Carbamate <=> ADP + Carbamoyl phosphate (R01395, EC 6.3.5.5). Catalysed by carbamoyl-phosphate synthase large subunit: carB; carbamoyl-phosphate synthase small subunit: XFLM_07385.
- L-Selenocysteine <=> L-Alanine + Hydrogen selenide. L-Selenocysteine + Reduced acceptor <=> Hydrogen selenide + L-Alanine + Acceptor (R03599, EC 4.4.1.16). Catalysed by cysteine desulfurase / selenocysteine lyase: XFLM_09045.
- Glutaminyl-tRNA <=> L-Glutamine. ATP + L-Glutamine + tRNA(Gln) <=> AMP + Diphosphate + Glutaminyl-tRNA (R03652, EC 6.1.1.18). Catalysed by glutaminyl-tRNA synthetase: XFLM_08415.
- Phylloquinone <=> Phylloquinol. Phylloquinone + NADH + H+ <=> Phylloquinol + NAD+ (R03816, EC 1.6.5.2). Catalysed by NAD(P)H dehydrogenase (quinone): XFLM_07340, XFLM_07510; NAD(P)H dehydrogenase (quinone): XFLM_06280.
- 3'-CMP <=> Cytidine. 3'-CMP + H2O <=> Cytidine + Orthophosphate (R02370, EC 3.1.3.6). Catalysed by 5'/3'-nucleotidase: surE.
- Globoside <=> alpha-D-Galactosyl-(1->4)-beta-D-galactosyl-(1->4)-beta-D-glucosyl-(1<->1)-ceramide. alpha-D-Galactosyl-(1->4)-beta-D-galactosyl-(1->4)-beta-D-glucosyl-(1<->1)-ceramide + N-Acetyl-D-galactosamine <=> Globoside + H2O (R04184, EC 3.2.1.52). Catalysed by hexosaminidase: XFLM_03575.
- N-Acetyl-D-galactosaminyl-(N-acetylneuraminyl)-D-galactosyl-D-glucosylceramide <=> GM3. N-Acetyl-D-galactosaminyl-(N-acetylneuraminyl)-D-galactosyl-D-glucosylceramide + H2O <=> GM3 + N-Acetyl-D-galactosamine (R04586, EC 3.2.1.52). Catalysed by hexosaminidase: XFLM_03575.
- Phenylpropanoate <=> cis-3-(Carboxy-ethyl)-3,5-cyclo-hexadiene-1,2-diol. Phenylpropanoate + Oxygen + NADH + H+ <=> cis-3-(Carboxy-ethyl)-3,5-cyclo-hexadiene-1,2-diol + NAD+ (R06782, EC 1.14.12.19). Catalysed by 3-phenylpropionate/trans-cinnamate dioxygenase ferredoxin component: XFLM_09040.
- L-Selenomethionine <=> Selenomethionyl-tRNA(Met). ATP + L-Selenomethionine + tRNA(Met) <=> AMP + Diphosphate + Selenomethionyl-tRNA(Met) (R04773, EC 6.1.1.10). Catalysed by methionyl-tRNA synthetase: metG (XFLM_02185).
- GA2 <=> Lactosylceramide. GA2 + H2O <=> Lactosylceramide + N-Acetyl-D-galactosamine (R03492, EC 3.2.1.52). Catalysed by hexosaminidase: XFLM_03575.
- Guanosine 3'-phosphate <=> Guanosine. Guanosine 3'-phosphate + H2O <=> Guanosine + Orthophosphate (R02148, EC 3.1.3.6). Catalysed by 5'/3'-nucleotidase: surE.
- Linamarin <=> Acetone cyanohydrin. Linamarin + H2O <=> Acetone cyanohydrin + beta-D-Glucose (R10040, EC 3.2.1.21). Catalysed by beta-glucosidase: XFLM_02470.
- (S)-2-Aminobutanoate <=> 2-Oxobutanoate. (S)-2-Aminobutanoate + 2-Oxoglutarate <=> 2-Oxobutanoate + L-Glutamate (R10991, EC 2.6.1.42). Catalysed by branched-chain amino acid aminotransferase: XFLM_09695.
- (S)-2-Aminobutanoate <=> gamma-L-Glutamyl-L-2-aminobutyrate. ATP + L-Glutamate + (S)-2-Aminobutanoate <=> ADP + Orthophosphate + gamma-L-Glutamyl-L-2-aminobutyrate (R10993, EC 6.3.2.2). Catalysed by glutamate---cysteine ligase: XFLM_08840.
- gamma-L-Glutamyl-L-2-aminobutyrate <=> Ophthalmate. ATP + gamma-L-Glutamyl-L-2-aminobutyrate + Glycine <=> ADP + Orthophosphate + Ophthalmate (R10994, EC 6.3.2.3). Catalysed by glutathione synthase: XFLM_09905.
- UDP-N-acetylmuramoyl-L-alanine <=> UDP-N-acetyl-alpha-D-muramoyl-L-alanyl-L-glutamate. ATP + UDP-N-acetylmuramoyl-L-alanine + L-Glutamate <=> ADP + Orthophosphate + UDP-N-acetyl-alpha-D-muramoyl-L-alanyl-L-glutamate (R12272, EC 6.3.2.53). Catalysed by UDP-N-acetylmuramoyl-L-alanine---L-glutamate ligase: murD (XFLM_07445).
- UDP-N-acetyl-alpha-D-muramoyl-L-alanyl-L-glutamate <=> UDP-N-acetylmuramoyl-L-alanyl-D-glutamate. ATP + UDP-N-acetyl-alpha-D-muramoyl-L-alanyl-L-glutamate + H2O <=> AMP + Diphosphate + UDP-N-acetylmuramoyl-L-alanyl-D-glutamate (R12271, EC 5.1.1.23). Catalysed by UDP-N-acetyl-alpha-D-muramoyl-L-alanyl-L-glutamate epimerase: XFLM_07440.
- Daidzin <=> Daidzein. Daidzin + H2O <=> Daidzein + beta-D-Glucose (R13051, EC 3.2.1.21). Catalysed by beta-glucosidase: XFLM_02470.
- Acyl-[acyl-carrier protein] + Malonyl-[acyl-carrier protein] <=> 3-Oxoacyl-[acyl-carrier protein] + CO2 + Acyl-carrier protein (R02768, EC 2.3.1.179, 2.3.1.41). Catalysed by 3-oxoacyl-[acyl-carrier-protein] synthase I: XFLM_11500; 3-oxoacyl-[acyl-carrier-protein] synthase II: XFLM_01705.

## Other genes on the map
- XFLM_03270: ubiquinol--cytochrome-c reductase [K00411; EC 7.1.1.8]
- XFLM_03255: cytochrome c1 [K00413]
- XFLM_07560: F0F1 ATP synthase subunit alpha [K02111; EC 7.1.2.2, 7.2.2.1]
- XFLM_07550: F0F1 ATP synthase subunit beta [K02112; EC 7.1.2.2, 7.2.2.1]
- XFLM_07565: F0F1 ATP synthase subunit delta [K02113]
- atpC (XFLM_07545): F0F1 ATP synthase subunit epsilon [K02114]
- XFLM_07555: F0F1 ATP synthase subunit gamma [K02115]
- XFLM_08655: cytochrome O ubiquinol oxidase subunit III [K02299]
- XFLM_08650: cytochrome O ubiquinol oxidase subunit IV [K02300]
- XFLM_09715: hypothetical protein [K02847; EC 2.4.99.26]
- XFLM_03820: peptidoglycan glycosyltransferase [K03587; EC 3.4.16.4]
- mtgA (XFLM_11185): monofunctional biosynthetic peptidoglycan transglycosylase [K03814; EC 2.4.99.28]
- XFLM_03395: penicillin-binding protein 1B [K05365; EC 2.4.99.28, 3.4.16.4]
- XFLM_02770: penicillin-binding protein 1A [K05366; EC 2.4.99.28, 3.4.16.4]
- XFLM_00480: penicillin-binding protein 1C [K05367; EC 2.4.99.28]
- XFLM_08290: penicillin-binding protein 2 [K05515; EC 3.4.16.4]
- XFLM_00445: Serine-type D-Ala-D-Ala carboxypeptidase [K07258; EC 3.4.16.4]
- XFLM_03420: peptidase M15B and M15C DD-carboxypeptidase VanY/endolysin [K07260; EC 3.4.17.14]

## Modules complete in this genome
- Valine/isoleucine biosynthesis, pyruvate => valine / 2-oxobutanoate => isoleucine (M00019)
- Tryptophan biosynthesis, chorismate => tryptophan (M00023)
- Phenylalanine biosynthesis, chorismate => phenylpyruvate => phenylalanine (M00024)
- Tyrosine biosynthesis, chorismate => HPP => tyrosine (M00025)
- Tetrahydrofolate biosynthesis, GTP => THF (M00126)
- Histidine biosynthesis, PRPP => histidine (M00026)
- Ornithine biosynthesis, glutamate => ornithine (M00028)
- Methionine degradation (M00035)
- De novo purine biosynthesis, PRPP + glutamine => IMP (M00048)
- Adenine ribonucleotide biosynthesis, IMP => ADP,ATP (M00049)
- Guanine ribonucleotide biosynthesis, IMP => GDP,GTP (M00050)
- Pyrimidine ribonucleotide biosynthesis, UMP => UDP/UTP,CDP/CTP (M00052)
- Deoxyribonucleotide biosynthesis, ADP/GDP/CDP/UDP => dATP/dGTP/dCTP/dUTP (M00053)
- Methionine salvage pathway (M00034)
- beta-Oxidation, acyl-CoA synthesis (M00086)
- CMP-KDO biosynthesis, ribulose-5P => CMP-KDO (M00063)
- Succinate dehydrogenase, prokaryotes (M00149)
- Citrate cycle, first carbon oxidation, oxaloacetate => 2-oxoglutarate (M00010)
- Glycolysis, core module involving three-carbon compounds (M00002)
- PRPP biosynthesis, ribose-5P => PRPP (M00005)
- Glycolysis (Embden-Meyerhof pathway), glucose => pyruvate (M00001)
- Glutathione biosynthesis, glutamate => glutathione (M00118)
- Entner-Doudoroff pathway, glucose-6P => glyceraldehyde-3P + pyruvate (M00008)
- Proline biosynthesis, glutamate => proline (M00015)
- Lysine biosynthesis, succinyl-DAP pathway, aspartate => lysine (M00016)
- Threonine biosynthesis, aspartate => homoserine => threonine (M00018)
- Coenzyme A biosynthesis, pantothenate => CoA (M00120)
- Heme biosynthesis, plants and bacteria, glutamate => heme (M00121)
- Biotin biosynthesis, pimeloyl-ACP/CoA => biotin (M00123)
- UDP-Glc biosynthesis, Glc => UDP-Glc (M00549)
- Cytochrome o ubiquinol oxidase (M00417)
- Isoleucine biosynthesis, threonine => 2-oxobutanoate => isoleucine (M00570)
- F-type ATPase, prokaryotes and chloroplasts (M00157)
- Leucine biosynthesis, 2-oxoisovalerate => 2-oxoisocaproate (M00432)
- Fatty acid biosynthesis, initiation (M00082)
- Fatty acid biosynthesis, elongation (M00083)
- Phosphatidylethanolamine (PE) biosynthesis, PA => PS => PE (M00093)
- Siroheme biosynthesis, glutamyl-tRNA => siroheme (M00846)
- dTDP-L-Rha biosynthesis, Glc-1P => dTDP-L-Rha (M00793)
- Arginine biosynthesis, glutamate => acetylcitrulline => arginine (M00845)
- Lipoic acid biosynthesis, plants and bacteria, octanoyl-ACP => dihydrolipoyl-E2/H (M00881)
- Pyrimidine deoxyribonucleotide biosynthesis, UDP => dTTP (M00938)
- UDP-GlcNAc biosynthesis, prokaryotes, Fru-6P => UDP-GlcNAc (M00909)
- UDP-MurNAc biosynthesis, Fru-6P => UDP-MurNAc (M00995)
- PreQ1 biosynthesis, GTP => 7-Aminomethyl-7-deazaguanine (M00988)
- UDP-GlcA/GalA biosynthesis, UDP-Glc => UDP-GlcA => UDP-GalA (M00999)
- UDP-MurNAc biosynthesis, anhMurNAc => UDP-MurNAc (M00996)
- GDP-Man biosynthesis, Fru-6P => GDP-Man (M01000)
- GDP-6-deoxy-Tal biosynthesis, GDP-Man => GDP-6-deoxy-Tal (M01019)

## Related pathways
- Glycolysis / Gluconeogenesis; Citrate cycle (TCA cycle); Pentose phosphate pathway; Pentose and glucuronate interconversions; Fructose and mannose metabolism; Galactose metabolism; Ascorbate and aldarate metabolism; Fatty acid biosynthesis; Ubiquinone and other terpenoid-quinone biosynthesis; Oxidative phosphorylation; Arginine biosynthesis; Purine metabolism; Pyrimidine metabolism; Alanine, aspartate and glutamate metabolism; Glycine, serine and threonine metabolism; Monobactam biosynthesis; Cysteine and methionine metabolism; Valine, leucine and isoleucine degradation; Valine, leucine and isoleucine biosynthesis; Lysine biosynthesis; Arginine and proline metabolism; Carbapenem biosynthesis; Histidine metabolism; Tyrosine metabolism; Phenylalanine metabolism; Phenylalanine, tyrosine and tryptophan biosynthesis; Novobiocin biosynthesis; beta-Alanine metabolism; Selenocompound metabolism; Cyanoamino acid metabolism; D-Amino acid metabolism; Glutathione metabolism; Starch and sucrose metabolism; Other glycan degradation; Amino sugar and nucleotide sugar metabolism; Streptomycin biosynthesis; Polyketide sugar unit biosynthesis; Acarbose and validamycin biosynthesis; Lipopolysaccharide biosynthesis; O-Antigen nucleotide sugar biosynthesis; Exopolysaccharide biosynthesis; Peptidoglycan biosynthesis; Glycerolipid metabolism; Inositol phosphate metabolism; Glycerophospholipid metabolism; Sphingolipid metabolism; Pyruvate metabolism; Glyoxylate and dicarboxylate metabolism; Propanoate metabolism; Butanoate metabolism; C5-Branched dibasic acid metabolism; One carbon pool by folate; Methane metabolism; Carbon fixation by Calvin cycle; Other carbon fixation pathways; Thiamine metabolism; Riboflavin metabolism; Vitamin B6 metabolism; Nicotinate and nicotinamide metabolism; Pantothenate and CoA biosynthesis; Biotin metabolism; Lipoic acid metabolism; Folate biosynthesis; Porphyrin metabolism; Terpenoid backbone biosynthesis; Nitrogen metabolism; Sulfur metabolism; Degradation of flavonoids; Biosynthesis of various plant secondary metabolites
